Lactobacillus plantarum strain Nizo2741 (Tjmoutinho/Lactobacillus): Tryptophan metabolism
Organism: Lactiplantibacillus plantarum
3 reactions and 2 genes.
The model file names no subsystems; reactions are grouped by the subsystem or pathway that their identifiers have in BiGG, VMH, KEGG or MetaCyc, so a group may be only a fragment of its pathway.

1. rxn03366 (rxn03366_c), EC 1.2.1.-
   H2O + NADP + 5-(2'-Formylethyl)-4,6-dihydroxypicolinate ⇌ NADPH + 2 H+ + 5-(2'-Carboxyethyl)-4,6-dihydroxypicolinate  (cytosol)
   Genes: 1590_._208_._peg_._2270

2. rxn03365 (rxn03365_c), EC 1.2.1.-
   H2O + NAD + 5-(2'-Formylethyl)-4,6-dihydroxypicolinate ⇌ NADH + 2 H+ + 5-(2'-Carboxyethyl)-4,6-dihydroxypicolinate  (cytosol)
   Genes: 1590_._208_._peg_._2270

3. Indole-3-acetamide amidohydrolase (rxn02222_c), EC 3.5.1.4
   H2O + Indole-3-acetamide → NH3 + Indoleacetate  (cytosol)
   Genes: 1590_._208_._peg_._3158